One subsystem of Generated by homology with MetaCyc database (JunGeng/Microbiota-D3), a genome-scale metabolic model of Ruminococcaceae bacterium D16: 8 reactions and 4 genes.

1. (R)-3-hydroxypalmitoyl-[acyl-carrier-protein]:NADP+ oxidoreductase;(R)-3-hydroxypalmitoyl-[acp] reductase, EC 2.3.1.86, 2.3.1.85, 1.1.1.100
   3-oxohexadecanoyl-acp + NADPH + H+ -> NADP+ + O-(S-3R-hydroxyhexadecanoylpantetheine-4'-phosphoryl)-L-serine residue  (system)
   Genes: WP_008979913.1

2. (R)-3-hydroxyhexanoyl-[acyl-carrier-protein]:NADP+ oxidoreductase;(R)-3-hydroxyhexanoyl-[acp] reductase, EC 2.3.1.86, 2.3.1.85, 1.1.1.100
   3-Oxohexanoyl-[acp] + NADPH + H+ -> NADP+ + D-3-Hydroxyhexanoyl-[acp]  (system)
   Genes: WP_008979913.1

3. acetoacetyl-[acp] reductase;acetoacyl-[acp] reductase;acetoacetyl-[acyl-carrier-protein]:NADPH+ oxidoreductase;acetoacetyl-[acyl-carrier protein] reductase;3-oxoacyl-[acyl-carrier-protein] reductase, EC 2.3.1.86, 2.3.1.85, 1.1.1.100
   Acetoacetyl-ACP + NADPH + H+ -> Beta-3-hydroxybutyryl-ACPs + NADP+  (system)
   Genes: WP_008979913.1 or WP_008981243.1 or WP_020989456.1

4. (R)-3-hydroxydodecanoyl-[acp] reductase;(R)-3-hydroxydodecanoyl-[acyl-carrier-protein]:NADP+ oxidoreductase, EC 2.3.1.86, 2.3.1.85, 1.1.1.100
   3-oxododecanoyl-acp + NADPH + H+ -> NADP+ + D-3-Hydroxydodecanoyl-[acp]  (system)
   Genes: WP_008979913.1

5. (R)-3-hydroxydecanoyl-[acp] reductase;(R)-3-hydroxydecanoyl-[acyl-carrier-protein]:NADP+ oxidoreductase, EC 2.3.1.86, 2.3.1.85, 1.1.1.100
   3-oxodecanoyl-acp + NADPH + H+ -> (R)-3-Hydroxydecanoyl-[acyl-carrier protein] + NADP+  (system)
   Genes: WP_008979913.1

6. (R)3-hydroxydecenoyl-[acp]-[acyl-carrier protein]hydro-lyase (trans-Delta2-decenoyl-[acyl-carrier-protein]-forming);(R)-3-hydroxydecanoyl-[acp] dehydratase;(3R)-3-hydroxydecanoyl-[acyl-carrier protein] dehydratase;3-hydroxydecanoyl-[acp] dehydrase;(3R)-3-hydroxydecanoyl-[acp] dehydratase;3-hydroxydecanoyl-[acyl-carrier-protein] dehydratase, EC 2.3.1.86, 2.3.1.85, 4.2.1.59
   (R)-3-Hydroxydecanoyl-[acyl-carrier protein] -> O-(S-2E-decenoylpantetheine-4'-phosphoryl)-L-serine residue + H2O  (system)
   Genes: WP_008979935.1

7. (R)-3-hydroxyoctanoyl-[acyl-carrier-protein]:NADP+ oxidoreductase;(R)-3-hydroxyoctanoyl-[acp] reductase, EC 2.3.1.86, 2.3.1.85, 1.1.1.100
   3-oxooctanoyl-acp + NADPH + H+ -> 3-Hydroxy-octanoyl-ACPs + NADP+  (system)
   Genes: WP_008979913.1

8. (R)-3-hydroxymyristoyl-[acp] reductase;(R)-3-hydroxymyristoyl-[acyl-carrier-protein]:NADP+ oxidoreductase, EC 2.3.1.86, 2.3.1.85, 1.1.1.100
   3-oxotetradecanoyl-acp + NADPH + H+ -> NADP+ + HMA  (system)
   Genes: WP_008979913.1

Subsystem: palmitate biosynthesis I (animals and fungi)